AGORA2 Lachnoclostridium nov ERR1203939: Glycerophospholipid metabolism (part 1 of 2)
Organism: Lachnoclostridium nov ERR1203939
172 reactions and 25 genes.
Reactions are grouped by the subsystem they have in other AGORA2 strains.

- 1,2-Dianteisoheptadecanoyl-sn-glycerol + UDPglucose <=> H+ + Monoglucosyl-1,2 dianteisoheptadecanoylglycerol + UDP in the cytoplasm. anteisoheptadecanoyl-UDP-glucosyltransferase (monoglucosyl), encoded by ERR1203939.contigs.RAST.CDS.1880. MetaNetX MNXR80529.
- Monoglucosyl-1,2 dianteisoheptadecanoylglycerol + UDPglucose <=> Diglucosyl-1,2 dianteisoheptadecanoylglycerol + H+ + UDP in the cytoplasm. anteisoheptadecanoyl-UDP-glucosyltransferase (diglucosyl), encoded by ERR1203939.contigs.RAST.CDS.1880. MetaNetX MNXR80520.
- 14-methyl-hexa-decanoyl-ACP + CoA <=> acyl carrier protein + fa12coa,Anteiso-C17:0 CoA Anteisoheptadecanoyl-CoA in the cytoplasm. 14-methyl-hexa-decanoyl-ACP[acyl-carrier-protein] transferase (EC 2.3.1.180), encoded by ERR1203939.contigs.RAST.CDS.1203. MetaNetX MNXR53361.
- 2-methylbutanoyl-CoA(4-) + acyl carrier protein <=> 2-methylbutanoyl-ACP,2-methylbutyryl-ACP + CoA in the cytoplasm. 2-methylbutanoyl-CoA[acyl-carrier-protein] transferase (EC 2.3.1.180), encoded by ERR1203939.contigs.RAST.CDS.1203. MetaNetX MNXR53357.
- 12-methyl-tetra-decanoyl-ACP + CoA <=> acyl carrier protein + fa4coa,Anteiso-C15:0 CoA Anteisopentadecanoyl-CoA in the cytoplasm. 12-methyl-tetra-decanoyl-ACP[acyl-carrier-protein] transferase (EC 2.3.1.180), encoded by ERR1203939.contigs.RAST.CDS.1203. MetaNetX MNXR53360.
- acyl carrier protein + isobutyryl-CoA(4-) <=> 2-methylpropionyl-ACP,isobutyryl-ACP + CoA in the cytoplasm. 2-methylpropionyl-CoA[acyl-carrier-protein] transferase (EC 2.3.1.180), encoded by ERR1203939.contigs.RAST.CDS.1203. MetaNetX MNXR53359.
- 14-methyl-pentadecanoyl-ACP + CoA <=> acyl carrier protein + fa6coa,Iso-C16:0 CoA Isohexadecanoyl-CoA in the cytoplasm. 14-methyl-pentadecanoyl-ACP[acyl-carrier-protein] transferase (EC 2.3.1.180), encoded by ERR1203939.contigs.RAST.CDS.1203. MetaNetX MNXR53365.
- 15-methyl-hexa-decanoyl-ACP + CoA <=> acyl carrier protein + fa11coa, Iso-C17:0 CoA Isoheptadecanoyl-CoA in the cytoplasm. 15-methyl-hexa-decanoyl-ACP[acyl-carrier-protein] transferase (EC 2.3.1.180), encoded by ERR1203939.contigs.RAST.CDS.1203. MetaNetX MNXR53363.
- 13-methyl-tetra-decanoyl-ACP + CoA <=> acyl carrier protein + fa3coa,Iso-C15:0 CoA Isopentadecanoyl-CoA in the cytoplasm. 13-methyl-tetra-decanoyl-ACP[acyl-carrier-protein] transferase (EC 2.3.1.180), encoded by ERR1203939.contigs.RAST.CDS.1203. MetaNetX MNXR53362.
- 12-methyl-tridecanoyl-ACP + CoA <=> acyl carrier protein + fa1coa,Iso-C14:0 CoA Isotetradecanoyl-CoA in the cytoplasm. 12-methyl-tridecanoyl-ACP[acyl-carrier-protein] transferase (EC 2.3.1.180), encoded by ERR1203939.contigs.RAST.CDS.1203. MetaNetX MNXR53364.
- acyl carrier protein + Isovaleryl-CoA <=> 3-methylbutanoyl-ACP,isovaleryl-ACP + CoA in the cytoplasm. 3-methylbutanoyl-CoA[acyl-carrier-protein] transferase (EC 2.3.1.180), encoded by ERR1203939.contigs.RAST.CDS.1203. MetaNetX MNXR53358.
- CoA + Palmitoyl-ACP (n-C16:0ACP) <=> acyl carrier protein + Palmitoyl-CoA (n-C16:0CoA) in the cytoplasm. hexadecanoyl-ACP[acyl-carrier-protein] transferase (EC 2.3.1.180), encoded by ERR1203939.contigs.RAST.CDS.1203. MetaNetX MNXR78083.
- CoA + Octadecanoyl-ACP (n-C18:0ACP) <=> acyl carrier protein + Stearoyl-CoA (n-C18:0CoA) in the cytoplasm. stearyl-ACP[acyl-carrier-protein] transferase (EC 2.3.1.180), encoded by ERR1203939.contigs.RAST.CDS.1203. MetaNetX MNXR53368.
- CoA + Myristoyl-ACP (n-C14:0ACP) <=> acyl carrier protein + Tetradecanoyl-CoA (n-C14:0CoA) in the cytoplasm. tetradecanoyl-ACP[acyl-carrier-protein] transferase (EC 2.3.1.180), encoded by ERR1203939.contigs.RAST.CDS.1203. MetaNetX MNXR53366.
- 1-tetradecanoyl-sn-glycerol 3-phosphate + Tetradecanoyl-CoA (n-C14:0CoA) => CoA + 1,2-ditetradecanoyl-sn-glycerol 3-phosphate in the cytoplasm. myristoyl-1-acylglycerol-3-phosphate O-acyltransferase (EC 2.3.1.51), encoded by ERR1203939.contigs.RAST.CDS.487 or ERR1203939.contigs.RAST.CDS.3358. MetaNetX MNXR94333.
- CTP + H+ + 1,2-ditetradecanoyl-sn-glycerol 3-phosphate => CDP-1,2-ditetradecanoylglycerol + Diphosphate in the cytoplasm. CDP-diacylglycerol synthetase (n-C14:0) (EC 2.7.7.41), encoded by ERR1203939.contigs.RAST.CDS.3541. MetaNetX MNXR82152.
- CDP-1,2-ditetradecanoylglycerol + Glycerol 3-phosphate => CMP + H+ + Phosphatidylglycerophosphate (ditetradecanoyl, n-C14:0) in the cytoplasm. Phosphatidylglycerol synthase (n-C14:0) (EC 2.7.8.5), encoded by ERR1203939.contigs.RAST.CDS.3704 or ERR1203939.contigs.RAST.CDS.901. MetaNetX MNXR69693.
- CDP-1,2-ditetradecanoylglycerol + L-serine => CMP + H+ + phosphatidylserine (ditetradecanoyl, n-C14:0) in the cytoplasm. Phosphatidylserine syntase (n-C14:0) (EC 2.7.8.8), encoded by ERR1203939.contigs.RAST.CDS.786. MetaNetX MNXR69813.
- H+ + phosphatidylserine (ditetradecanoyl, n-C14:0) => CO2 + phosphatidylethanolamine (ditetradecanoyl, n-C14:0) in the cytoplasm. Phosphatidylserine decarboxylase (n-C14:0) (EC 4.1.1.65), encoded by ERR1203939.contigs.RAST.CDS.787. MetaNetX MNXR69802.
- 1-octadecanoyl-sn-glycerol 3-phosphate + Stearoyl-CoA (n-C18:0CoA) => CoA + 1,2-dioctadecanoyl-sn-glycerol 3-phosphate in the cytoplasm. stearoyl-1-acylglycerol-3-phosphate O-acyltransferase (EC 2.3.1.51), encoded by ERR1203939.contigs.RAST.CDS.3358 or ERR1203939.contigs.RAST.CDS.487. MetaNetX MNXR94334.
- CTP + H+ + 1,2-dioctadecanoyl-sn-glycerol 3-phosphate => CDP-1,2-dioctadecanoylglycerol + Diphosphate in the cytoplasm. CDP-diacylglycerol synthetase (n-C18:0) (EC 2.7.7.41), encoded by ERR1203939.contigs.RAST.CDS.3541. MetaNetX MNXR82154.
- CDP-1,2-dioctadecanoylglycerol + Glycerol 3-phosphate => CMP + H+ + Phosphatidylglycerophosphate (dioctadecanoyl, n-C18:0) in the cytoplasm. Phosphatidylglycerol synthase (n-C18:0) (EC 2.7.8.5), encoded by ERR1203939.contigs.RAST.CDS.3704 or ERR1203939.contigs.RAST.CDS.901. MetaNetX MNXR69698.
- H2O + Phosphatidylglycerophosphate (dioctadecanoyl, n-C18:0) => Phosphatidylglycerol (dioctadecanoyl, n-C18:0) + phosphate in the cytoplasm. phosphatidylglycerol phosphate phosphatase (n-C18:0) (EC 3.1.3.27), no gene assigned. MetaNetX MNXR69686.
- 2 Phosphatidylglycerol (dioctadecanoyl, n-C18:0) <=> cardiolipin (tetraoctadecanoyl, n-C18:0) + Glycerol in the cytoplasm. stearoyl-cardiolipin synthase (EC 2.7.8.-), encoded by ERR1203939.contigs.RAST.CDS.736 or ERR1203939.contigs.RAST.CDS.524. MetaNetX MNXR80555.
- 2 Phosphatidylglycerol (ditetradecanoyl, n-C14:0) <=> cardiolipin (tetratetradecanoyl, n-C14:0) + Glycerol in the cytoplasm. myristoyl-cardiolipin synthase (EC 2.7.8.-), encoded by ERR1203939.contigs.RAST.CDS.524 or ERR1203939.contigs.RAST.CDS.736. MetaNetX MNXR94338.
- 2 Phosphatidylglycerol (dihexadecanoyl, n-C16:0) <=> cardiolipin (tetrahexadecanoyl, n-C16:0) + Glycerol in the cytoplasm. palmitoyl-cardiolipin synthase (EC 2.7.8.-), encoded by ERR1203939.contigs.RAST.CDS.736 or ERR1203939.contigs.RAST.CDS.524. MetaNetX MNXR80553.
- 2 Phosphatidylglycerol (12-methyl-tetradecanoyl, anteiso-C15) <=> cardiolipin (12-methyl-tetradecanoyl, anteiso-C15) + Glycerol in the cytoplasm. anteisopentadecanoyl-cardiolipin synthase (EC 2.7.8.-), encoded by ERR1203939.contigs.RAST.CDS.524 or ERR1203939.contigs.RAST.CDS.736. MetaNetX MNXR80560.
- 2 Phosphatidylglycerol (14-methyl-hexadecanoyl, anteiso-C17) <=> cardiolipin (14-methyl-hexadecanoyl, anteiso-C17) + Glycerol in the cytoplasm. anteisoheptadecanoyl-cardiolipin synthase (EC 2.7.8.-), encoded by ERR1203939.contigs.RAST.CDS.524 or ERR1203939.contigs.RAST.CDS.736. MetaNetX MNXR80557.
- 2 Phosphatidylglycerol (12-methyltridecanoyl, iso-C14) <=> cardiolipin (12-methyl-tridecanoyl, iso-C14) + Glycerol in the cytoplasm. isotetradecanoyl-cardiolipin synthase (EC 2.7.8.-), encoded by ERR1203939.contigs.RAST.CDS.524 or ERR1203939.contigs.RAST.CDS.736. MetaNetX MNXR80558.
- 2 Phosphatidylglycerol (13-methyltetradecanoyl, iso-C15) <=> cardiolipin (13-methyl-tetradecanoyl, iso-C15) + Glycerol in the cytoplasm. isopentadecanoyl-cardiolipin synthase (EC 2.7.8.-), encoded by ERR1203939.contigs.RAST.CDS.524 or ERR1203939.contigs.RAST.CDS.736. MetaNetX MNXR80559.
- 2 Phosphatidylglycerol (14-methylpentadecanoyl, iso-C16) <=> cardiolipin (14-methyl-pentadecanoyl, iso-C16) + Glycerol in the cytoplasm. isohexadecanoyl-cardiolipin synthase (EC 2.7.8.-), encoded by ERR1203939.contigs.RAST.CDS.736 or ERR1203939.contigs.RAST.CDS.524. MetaNetX MNXR80561.
- 2 Phosphatidylglycerol (15-methyl-hexadecanoyl, iso-C17) <=> cardiolipin (15-methyl-hexadecanoyl, iso-C17) + Glycerol in the cytoplasm. isoheptadecanoyl-cardiolipin synthase (EC 2.7.8.-), encoded by ERR1203939.contigs.RAST.CDS.524 or ERR1203939.contigs.RAST.CDS.736. MetaNetX MNXR80556.
- Glycerol + NAD+ => glycerone + H+ + NADH in the cytoplasm. Glycerol dehydrogenase (EC 1.1.1.6), encoded by ERR1203939.contigs.RAST.CDS.2741 or ERR1203939.contigs.RAST.CDS.2277 or ERR1203939.contigs.RAST.CDS.2530 or ERR1203939.contigs.RAST.CDS.792. MetaNetX MNXR69172.
- ATP + Glycerol => ADP + Glycerol 3-phosphate + H+ in the cytoplasm. Glycerol Kinase (EC 2.7.1.30), encoded by ERR1203939.contigs.RAST.CDS.1358 or ERR1203939.contigs.RAST.CDS.2823. Rhea 21647; KEGG R00847; MetaNetX MNXR100348.
- Dodecanoyl-ACP (n-C12:0ACP) + Glycerol 3-phosphate => 1-acyl-sn-glycerol 3-phosphate(2-) + acyl carrier protein in the cytoplasm. glycerol-3-phosphate acyltransferase (C12:0) (EC 2.3.1.15), encoded by ERR1203939.contigs.RAST.CDS.3740 and ERR1203939.contigs.RAST.CDS.3645. MetaNetX MNXR55513.
- 1-acyl-sn-glycerol 3-phosphate(2-) + Dodecanoyl-ACP (n-C12:0ACP) => acyl carrier protein + 1,2-didodecanoyl-sn-glycerol 3-phosphate in the cytoplasm. 1-tetradecanoyl-sn-glycerol 3-phosphate O-acyltransferase (n-C12:0) (EC 2.3.1.51), encoded by ERR1203939.contigs.RAST.CDS.487 or ERR1203939.contigs.RAST.CDS.3358. MetaNetX MNXR68311.
- CTP + H+ + 1,2-didodecanoyl-sn-glycerol 3-phosphate => CDP-1,2-didodecanoylglycerol + Diphosphate in the cytoplasm. CDP-diacylglycerol synthetase (n-C12:0) (EC 2.7.7.41), encoded by ERR1203939.contigs.RAST.CDS.3541. MetaNetX MNXR68647.
- CDP-1,2-didodecanoylglycerol + Glycerol 3-phosphate => CMP + H+ + Phosphatidylglycerophosphate (didodecanoyl, n-C12:0) in the cytoplasm. Phosphatidylglycerol synthase (n-C12:0) (EC 2.7.8.5), encoded by ERR1203939.contigs.RAST.CDS.901 or ERR1203939.contigs.RAST.CDS.3704. MetaNetX MNXR69692.
- CDP-1,2-didodecanoylglycerol + L-serine => CMP + H+ + phosphatidylserine (didodecanoyl, n-C12:0) in the cytoplasm. Phosphatidylserine syntase (n-C12:0) (EC 2.7.8.8), encoded by ERR1203939.contigs.RAST.CDS.786. MetaNetX MNXR69812.
- H+ + phosphatidylserine (didodecanoyl, n-C12:0) => CO2 + phosphatidylethanolamine (didodecanoyl, n-C12:0) in the cytoplasm. Phosphatidylserine decarboxylase (n-C12:0) (EC 4.1.1.65), encoded by ERR1203939.contigs.RAST.CDS.787. MetaNetX MNXR84034.
- 1-acyl-sn-glycerol 3-phosphate(2-) + H2O => laurate + Glycerol 3-phosphate + H+ in the cytoplasm. Lysophospholipase L1 (2-acylglycerophosphotidate, n-C12:0) (EC 3.1.1.5), encoded by ERR1203939.contigs.RAST.CDS.2282 or ERR1203939.contigs.RAST.CDS.329. MetaNetX MNXR3269.
- Glycerol 3-phosphate + Myristoyl-ACP (n-C14:0ACP) => 1-tetradecanoyl-sn-glycerol 3-phosphate + acyl carrier protein in the cytoplasm. glycerol-3-phosphate acyltransferase (C14:0) (EC 2.3.1.15), encoded by ERR1203939.contigs.RAST.CDS.3645 and ERR1203939.contigs.RAST.CDS.3740. MetaNetX MNXR69065.
- 1-tetradecanoyl-sn-glycerol 3-phosphate + Myristoyl-ACP (n-C14:0ACP) => acyl carrier protein + 1,2-ditetradecanoyl-sn-glycerol 3-phosphate in the cytoplasm. 1-tetradecanoyl-sn-glycerol 3-phosphate O-acyltransferase (n-C14:0) (EC 2.3.1.51), encoded by ERR1203939.contigs.RAST.CDS.487 or ERR1203939.contigs.RAST.CDS.3358. MetaNetX MNXR81582.
- 1-tetradecanoyl-sn-glycerol 3-phosphate + H2O => Glycerol 3-phosphate + H+ + tetradecanoate (n-C14:0) in the cytoplasm. Lysophospholipase L1 (2-acylglycerophosphotidate, n-C14:0) (EC 3.1.1.5), encoded by ERR1203939.contigs.RAST.CDS.2282 or ERR1203939.contigs.RAST.CDS.329. MetaNetX MNXR3270.
- Glycerol 3-phosphate + cis-tetradec-7-enoyl-[acyl-carrier protein] (n-C14:1) => 1-tetradec-7-enoyl-sn-glycerol 3-phosphate + acyl carrier protein in the cytoplasm. glycerol-3-phosphate acyltransferase (C14:1) (EC 2.3.1.15), encoded by ERR1203939.contigs.RAST.CDS.3645 and ERR1203939.contigs.RAST.CDS.3740. MetaNetX MNXR69066.
- 1-tetradec-7-enoyl-sn-glycerol 3-phosphate + cis-tetradec-7-enoyl-[acyl-carrier protein] (n-C14:1) => acyl carrier protein + 1,2-ditetradec-7-enoyl-sn-glycerol 3-phosphate in the cytoplasm. 1-tetradec-7-enoyl-sn-glycerol 3-phosphate O-acyltransferase (n-C14:1) (EC 2.3.1.51), encoded by ERR1203939.contigs.RAST.CDS.487 or ERR1203939.contigs.RAST.CDS.3358. MetaNetX MNXR68313.
- CTP + H+ + 1,2-ditetradec-7-enoyl-sn-glycerol 3-phosphate => CDP-1,2-ditetradec-7-enoylglycerol + Diphosphate in the cytoplasm. CDP-diacylglycerol synthetase (n-C14:1) (EC 2.7.7.41), encoded by ERR1203939.contigs.RAST.CDS.3541. MetaNetX MNXR68649.
- CDP-1,2-ditetradec-7-enoylglycerol + Glycerol 3-phosphate => CMP + H+ + Phosphatidylglycerophosphate (ditetradec-7-enoyl, n-C14:1) in the cytoplasm. Phosphatidylglycerol synthase (n-C14:1) (EC 2.7.8.5), encoded by ERR1203939.contigs.RAST.CDS.3704 or ERR1203939.contigs.RAST.CDS.901. MetaNetX MNXR69694.
- CDP-1,2-ditetradec-7-enoylglycerol + L-serine => CMP + H+ + phosphatidylserine (ditetradec-7-enoyl, n-C14:1) in the cytoplasm. Phosphatidylserine syntase (n-C14:1) (EC 2.7.8.8), encoded by ERR1203939.contigs.RAST.CDS.786. MetaNetX MNXR69814.
- H+ + phosphatidylserine (ditetradec-7-enoyl, n-C14:1) => CO2 + phosphatidylethanolamine (ditetradec-7-enoyl, n-C14:1) in the cytoplasm. Phosphatidylserine decarboxylase (n-C14:1) (EC 4.1.1.65), encoded by ERR1203939.contigs.RAST.CDS.787. MetaNetX MNXR94266.
- 1-tetradec-7-enoyl-sn-glycerol 3-phosphate + H2O => Glycerol 3-phosphate + H+ + tetradecenoate (n-C14:1) in the cytoplasm. Lysophospholipase L1 (2-acylglycerophosphotidate, n-C14:1) (EC 3.1.1.5), encoded by ERR1203939.contigs.RAST.CDS.329 or ERR1203939.contigs.RAST.CDS.2282. MetaNetX MNXR69333.
- Glycerol 3-phosphate + Palmitoyl-ACP (n-C16:0ACP) => 1-hexadecanoyl-sn-glycerol 3-phosphate + acyl carrier protein in the cytoplasm. glycerol-3-phosphate acyltransferase (C16:0) (EC 2.3.1.15), encoded by ERR1203939.contigs.RAST.CDS.3645 and ERR1203939.contigs.RAST.CDS.3740. MetaNetX MNXR69067.
- 1-hexadecanoyl-sn-glycerol 3-phosphate + Palmitoyl-CoA (n-C16:0CoA) => CoA + 1,2-dihexadecanoyl-sn-glycerol 3-phosphate in the cytoplasm. palmitoyl-1-acylglycerol-3-phosphate O-acyltransferase (EC 2.3.1.51), encoded by ERR1203939.contigs.RAST.CDS.3358 or ERR1203939.contigs.RAST.CDS.487. MetaNetX MNXR94332.
- CTP + H+ + 1,2-dihexadecanoyl-sn-glycerol 3-phosphate => CDP-1,2-dihexadecanoylglycerol + Diphosphate in the cytoplasm. CDP-diacylglycerol synthetase (n-C16:0) (EC 2.7.7.41), encoded by ERR1203939.contigs.RAST.CDS.3541. MetaNetX MNXR82153.
- CDP-1,2-dihexadecanoylglycerol + Glycerol 3-phosphate => CMP + H+ + Phosphatidylglycerophosphate (dihexadecanoyl, n-C16:0) in the cytoplasm. Phosphatidylglycerol synthase (n-C16:0) (EC 2.7.8.5), encoded by ERR1203939.contigs.RAST.CDS.901 or ERR1203939.contigs.RAST.CDS.3704. MetaNetX MNXR69695.
- CDP-1,2-dihexadecanoylglycerol + L-serine => CMP + H+ + phosphatidylserine (dihexadecanoyl, n-C16:0) in the cytoplasm. Phosphatidylserine syntase (n-C16:0) (EC 2.7.8.8), encoded by ERR1203939.contigs.RAST.CDS.786. MetaNetX MNXR69815.
- H+ + phosphatidylserine (dihexadecanoyl, n-C16:0) => CO2 + phosphatidylethanolamine (dihexadecanoyl, n-C16:0) in the cytoplasm. Phosphatidylserine decarboxylase (n-C16:0) (EC 4.1.1.65), encoded by ERR1203939.contigs.RAST.CDS.787. MetaNetX MNXR69804.
- 1-hexadecanoyl-sn-glycerol 3-phosphate + Palmitoyl-ACP (n-C16:0ACP) => acyl carrier protein + 1,2-dihexadecanoyl-sn-glycerol 3-phosphate in the cytoplasm. 1-hexadecanoyl-sn-glycerol 3-phosphate O-acyltransferase (n-C16:0) (EC 2.3.1.51), encoded by ERR1203939.contigs.RAST.CDS.3358 or ERR1203939.contigs.RAST.CDS.487. MetaNetX MNXR81583.
- 1-hexadecanoyl-sn-glycerol 3-phosphate + H2O => Glycerol 3-phosphate + H+ + Hexadecanoate (n-C16:0) in the cytoplasm. Lysophospholipase L1 (2-acylglycerophosphotidate, n-C16:0) (EC 3.1.1.5), encoded by ERR1203939.contigs.RAST.CDS.2282 or ERR1203939.contigs.RAST.CDS.329. MetaNetX MNXR69334.
- Glycerol 3-phosphate + cis-hexadec-9-enoyl-[acyl-carrier protein] (n-C16:1) => 1-hexadec-9-enoyl-sn-glycerol 3-phosphate + acyl carrier protein in the cytoplasm. glycerol-3-phosphate acyltransferase (C16:1) (EC 2.3.1.15), encoded by ERR1203939.contigs.RAST.CDS.3645 and ERR1203939.contigs.RAST.CDS.3740. MetaNetX MNXR82925.
- 1-hexadec-9-enoyl-sn-glycerol 3-phosphate + cis-hexadec-9-enoyl-[acyl-carrier protein] (n-C16:1) => acyl carrier protein + 1,2-dihexadec-9-enoyl-sn-glycerol 3-phosphate in the cytoplasm. 1-hexadec-7-enoyl-sn-glycerol 3-phosphate O-acyltransferase (n-C16:1) (EC 2.3.1.51), encoded by ERR1203939.contigs.RAST.CDS.487 or ERR1203939.contigs.RAST.CDS.3358. MetaNetX MNXR81585.
- CTP + H+ + 1,2-dihexadec-9-enoyl-sn-glycerol 3-phosphate => CDP-1,2-dihexadec-9-enoylglycerol + Diphosphate in the cytoplasm. CDP-diacylglycerol synthetase (n-C16:1) (EC 2.7.7.41), encoded by ERR1203939.contigs.RAST.CDS.3541. MetaNetX MNXR68652.
- CDP-1,2-dihexadec-9-enoylglycerol + Glycerol 3-phosphate => CMP + H+ + Phosphatidylglycerophosphate (dihexadec-9-enoyl, n-C16:1) in the cytoplasm. Phosphatidylglycerol synthase (n-C16:1) (EC 2.7.8.5), encoded by ERR1203939.contigs.RAST.CDS.3704 or ERR1203939.contigs.RAST.CDS.901. MetaNetX MNXR69697.
- CDP-1,2-dihexadec-9-enoylglycerol + L-serine => CMP + H+ + phosphatidylserine (dihexadec-9-enoyl, n-C16:1) in the cytoplasm. Phosphatidylserine syntase (n-C16:1) (EC 2.7.8.8), encoded by ERR1203939.contigs.RAST.CDS.786. MetaNetX MNXR69816.
- H+ + phosphatidylserine (dihexadec-9-enoyl, n-C16:1) => CO2 + phosphatidylethanolamine (dihexadec-9enoyl, n-C16:1) in the cytoplasm. Phosphatidylserine decarboxylase (n-C16:1) (EC 4.1.1.65), encoded by ERR1203939.contigs.RAST.CDS.787. MetaNetX MNXR84036.
- 1-hexadec-9-enoyl-sn-glycerol 3-phosphate + H2O => Glycerol 3-phosphate + H+ + Hexadecenoate (n-C16:1) in the cytoplasm. Lysophospholipase L1 (2-acylglycerophosphotidate, n-C16:1) (EC 3.1.1.5), encoded by ERR1203939.contigs.RAST.CDS.329 or ERR1203939.contigs.RAST.CDS.2282. MetaNetX MNXR80380.
- Glycerol 3-phosphate + Octadecanoyl-ACP (n-C18:0ACP) => 1-octadecanoyl-sn-glycerol 3-phosphate + acyl carrier protein in the cytoplasm. glycerol-3-phosphate acyltransferase (C18:0) (EC 2.3.1.15), encoded by ERR1203939.contigs.RAST.CDS.3645 and ERR1203939.contigs.RAST.CDS.3740. MetaNetX MNXR82926.
- 1-octadecanoyl-sn-glycerol 3-phosphate + Octadecanoyl-ACP (n-C18:0ACP) => acyl carrier protein + 1,2-dioctadecanoyl-sn-glycerol 3-phosphate in the cytoplasm. 1-octadecanoyl-sn-glycerol 3-phosphate O-acyltransferase (n-C18:0) (EC 2.3.1.51), encoded by ERR1203939.contigs.RAST.CDS.3358 or ERR1203939.contigs.RAST.CDS.487. MetaNetX MNXR81586.
- 1-octadecanoyl-sn-glycerol 3-phosphate + H2O => Glycerol 3-phosphate + H+ + octadecanoate (n-C18:0) in the cytoplasm. Lysophospholipase L1 (2-acylglycerophosphotidate, n-C18:0) (EC 3.1.1.5), encoded by ERR1203939.contigs.RAST.CDS.2282 or ERR1203939.contigs.RAST.CDS.329. MetaNetX MNXR69336.
- Glycerol 3-phosphate + cis-octadec-11-enoyl-[acyl-carrier protein] (n-C18:1) => 1-octadec-11-enoyl-sn-glycerol 3-phosphate + acyl carrier protein in the cytoplasm. glycerol-3-phosphate acyltransferase (C18:1) (EC 2.3.1.15), encoded by ERR1203939.contigs.RAST.CDS.3645 and ERR1203939.contigs.RAST.CDS.3740. MetaNetX MNXR82928.
- 1-octadec-11-enoyl-sn-glycerol 3-phosphate + cis-octadec-11-enoyl-[acyl-carrier protein] (n-C18:1) => acyl carrier protein + 1,2-dioctadec-11-enoyl-sn-glycerol 3-phosphate in the cytoplasm. 1-octadec-7-enoyl-sn-glycerol 3-phosphate O-acyltransferase (n-C18:1) (EC 2.3.1.51), encoded by ERR1203939.contigs.RAST.CDS.3358 or ERR1203939.contigs.RAST.CDS.487. MetaNetX MNXR81588.
- CTP + H+ + 1,2-dioctadec-11-enoyl-sn-glycerol 3-phosphate => CDP-1,2-dioctadec-11-enoylglycerol + Diphosphate in the cytoplasm. CDP-diacylglycerol synthetase (n-C18:1) (EC 2.7.7.41), encoded by ERR1203939.contigs.RAST.CDS.3541. MetaNetX MNXR68654.
- CDP-1,2-dioctadec-11-enoylglycerol + Glycerol 3-phosphate => CMP + H+ + Phosphatidylglycerophosphate (dioctadec-11-enoyl, n-C18:1) in the cytoplasm. Phosphatidylglycerol synthase (n-C18:1) (EC 2.7.8.5), encoded by ERR1203939.contigs.RAST.CDS.901 or ERR1203939.contigs.RAST.CDS.3704. MetaNetX MNXR69699.
- CDP-1,2-dioctadec-11-enoylglycerol + L-serine => CMP + H+ + phosphatidylserine (dioctadec-11-enoyl, n-C18:1) in the cytoplasm. Phosphatidylserine syntase (n-C18:1) (EC 2.7.8.8), encoded by ERR1203939.contigs.RAST.CDS.786. MetaNetX MNXR69818.
- H+ + phosphatidylserine (dioctadec-11-enoyl, n-C18:1) => CO2 + phosphatidylethanolamine (dioctadec-11-enoyl, n-C18:1) in the cytoplasm. Phosphatidylserine decarboxylase (n-C18:1) (EC 4.1.1.65), encoded by ERR1203939.contigs.RAST.CDS.787. MetaNetX MNXR69807.
- 1-octadec-11-enoyl-sn-glycerol 3-phosphate + H2O => Glycerol 3-phosphate + H+ + octadecenoate (n-C18:1) in the cytoplasm. Lysophospholipase L1 (2-acylglycerophosphotidate, n-C18:1) (EC 3.1.1.5), encoded by ERR1203939.contigs.RAST.CDS.329 or ERR1203939.contigs.RAST.CDS.2282. MetaNetX MNXR69337.
- fa4coa,Anteiso-C15:0 CoA Anteisopentadecanoyl-CoA + Glycerol 3-phosphate + H+ => 1-anteisopentadecanoyl-sn-glycerol 3-phosphate (12-methyl-tetradecanoyl, anteiso-C15) + CoA in the cytoplasm. anteisopentadecanoyl-glycerol-3-phosphate O-acyltransferase (EC 2.3.1.15), encoded by ERR1203939.contigs.RAST.CDS.3740 and ERR1203939.contigs.RAST.CDS.3645. MetaNetX MNXR28666.
- 1-anteisopentadecanoyl-sn-glycerol 3-phosphate (12-methyl-tetradecanoyl, anteiso-C15) + fa4coa,Anteiso-C15:0 CoA Anteisopentadecanoyl-CoA => CoA + H+ + 1,2-dianteisopentadecanoyl-sn-glycerol 3-phosphate (12-methyl-tetradecanoyl, anteiso-C15) in the cytoplasm. anteisopentadecanoyl-1-acylglycerol-3-phosphate O-acyltransferase (EC 2.3.1.51), encoded by ERR1203939.contigs.RAST.CDS.487 or ERR1203939.contigs.RAST.CDS.3358. MetaNetX MNXR28675.
- CTP + H+ + 1,2-dianteisopentadecanoyl-sn-glycerol 3-phosphate (12-methyl-tetradecanoyl, anteiso-C15) => CDP-1,2-dianteisopentadecanoylglycerol (12-methyl-tetradecanoyl, anteiso-C15) + Diphosphate in the cytoplasm. anteisopentadecanoyl-phosphatidate cytidylyltransferase (EC 2.7.7.41), encoded by ERR1203939.contigs.RAST.CDS.3541. MetaNetX MNXR80505.
- CDP-1,2-dianteisopentadecanoylglycerol (12-methyl-tetradecanoyl, anteiso-C15) + Glycerol 3-phosphate => CMP + H+ + Phosphatidylglycerophosphate (12-methyl-tetradecanoyl, anteiso-C15) in the cytoplasm. anteisopentadecanoyl-CDPdiacylglycerolsn-glycerol-3-phosphate 3-phosphatidyltransferase (EC 2.7.8.5), encoded by ERR1203939.contigs.RAST.CDS.901 or ERR1203939.contigs.RAST.CDS.3704. MetaNetX MNXR28720.
- CDP-1,2-dianteisopentadecanoylglycerol (12-methyl-tetradecanoyl, anteiso-C15) + L-serine => CMP + H+ + Phosphatidylserine (12-methyl-tetradecanoyl, anteiso-C15) in the cytoplasm. anteisopentadecanoyl-CDPdiacylglycerol-serine O-phosphatidyltransferase (EC 2.7.8.8), encoded by ERR1203939.contigs.RAST.CDS.786. MetaNetX MNXR28687.
- H+ + Phosphatidylserine (12-methyl-tetradecanoyl, anteiso-C15) => CO2 + Phosphatidylethanolamine (12-methyl-tetradecanoyl, anteiso-C15) in the cytoplasm. anteisopentadecanoyl-phosphatidylserine decarboxylase (EC 4.1.1.65), encoded by ERR1203939.contigs.RAST.CDS.787. MetaNetX MNXR28693.
- fa12coa,Anteiso-C17:0 CoA Anteisoheptadecanoyl-CoA + Glycerol 3-phosphate => 1-anteisoheptadecanoyl-sn-glycerol 3-phosphate (14-methyl-hexadecanoyl, anteiso-C17) + CoA in the cytoplasm. anteisoheptadecanoyl-glycerol-3-phosphate O-acyltransferase (EC 2.3.1.15), encoded by ERR1203939.contigs.RAST.CDS.3740 and ERR1203939.contigs.RAST.CDS.3645. MetaNetX MNXR28663.
- 1-anteisoheptadecanoyl-sn-glycerol 3-phosphate (14-methyl-hexadecanoyl, anteiso-C17) + fa12coa,Anteiso-C17:0 CoA Anteisoheptadecanoyl-CoA => CoA + 1,2-dianteisoheptadecanoyl-sn-glycerol 3-phosphate (14-methyl-hexadecanoyl, anteiso-C17) in the cytoplasm. anteisoheptadecanoyl-1-acylglycerol-3-phosphate O-acyltransferase (EC 2.3.1.51), encoded by ERR1203939.contigs.RAST.CDS.3358 or ERR1203939.contigs.RAST.CDS.487. MetaNetX MNXR28671.
- CTP + H+ + 1,2-dianteisoheptadecanoyl-sn-glycerol 3-phosphate (14-methyl-hexadecanoyl, anteiso-C17) => CDP-1,2-dianteisoheptadecanoylglycerol (14-methyl-hexadecanoyl, anteiso-C17) + Diphosphate in the cytoplasm. anteisoheptadecanoyl-phosphatidate cytidylyltransferase (EC 2.7.7.41), encoded by ERR1203939.contigs.RAST.CDS.3541. MetaNetX MNXR80502.
- CDP-1,2-dianteisoheptadecanoylglycerol (14-methyl-hexadecanoyl, anteiso-C17) + Glycerol 3-phosphate => CMP + H+ + Phosphatidylglycerophosphate (14-methyl-hexadecanoyl, anteiso-C17) in the cytoplasm. anteisoheptadecanoyl-CDPdiacylglycerolsn-glycerol-3-phosphate 3-phosphatidyltransferase (EC 2.7.8.5), encoded by ERR1203939.contigs.RAST.CDS.901 or ERR1203939.contigs.RAST.CDS.3704. MetaNetX MNXR28717.
- H2O + Phosphatidylglycerophosphate (14-methyl-hexadecanoyl, anteiso-C17) => Phosphatidylglycerol (14-methyl-hexadecanoyl, anteiso-C17) + phosphate in the cytoplasm. anteisoheptadecanoyl-Phosphatidylglycerophosphate phosphohydrolase (EC 3.1.3.27), no gene assigned. MetaNetX MNXR28723.
- CDP-1,2-dianteisoheptadecanoylglycerol (14-methyl-hexadecanoyl, anteiso-C17) + L-serine => CMP + H+ + Phosphatidylserine (14-methyl-hexadecanoyl, anteiso-C17) in the cytoplasm. anteisoheptadecanoyl-CDPdiacylglycerol-serine O-phosphatidyltransferase (EC 2.7.8.8), encoded by ERR1203939.contigs.RAST.CDS.786. MetaNetX MNXR28684.